A KEGG organism pathway
Organism: Usitatibacter palustris (Prokaryotes > Bacteria > Betaproteobacteria > Usitatibacter)
Derived from the reference map by orthology, which does not show that the pathway is active here.

Reactions
  Sulfate => Adenylyl sulfate. ATP + Sulfate <=> Diphosphate + Adenylyl sulfate (R00529, EC 2.7.7.4). Catalysed by sulfate adenylyltransferase subunit 1: cysNC (DSM104440_02420); sulfate adenylyltransferase subunit 2: cysD (DSM104440_02419).
  3'-Phosphoadenylyl sulfate => Sulfite. Thioredoxin + 3'-Phosphoadenylyl sulfate <=> Thioredoxin disulfide + Sulfite + Adenosine 3',5'-bisphosphate (R02021, EC 1.8.4.8). Catalysed by phosphoadenosine phosphosulfate reductase: cysH (DSM104440_02418).
  Sulfite => Hydrogen sulfide. Hydrogen sulfide + 3 NADP+ + 3 H2O <=> Sulfite + 3 NADPH + 3 H+ (R00858, EC 1.8.1.2). Catalysed by sulfite reductase (NADPH) hemoprotein beta-component: sir (DSM104440_02416).
  Thiosulfate => Sulfate. Thiosulfate + 5 H2O + 8 Ferricytochrome c <=> 2 Sulfate + 8 Ferrocytochrome c + 10 H+ (R10151). Catalysed by L-cysteine S-thiosulfotransferase: soxA_2 (DSM104440_01380), soxA_3 (DSM104440_01895), soxA_5 (DSM104440_02849); L-cysteine S-thiosulfotransferase: DSM104440_01381, DSM104440_01896, DSM104440_02852; S-sulfosulfanyl-L-cysteine sulfohydrolase: DSM104440_01898; sulfane dehydrogenase subunit SoxC: DSM104440_01890; sulfur-oxidizing protein SoxY: DSM104440_01892, DSM104440_02851; sulfur-oxidizing protein SoxZ: DSM104440_01893, DSM104440_02850; S-disulfanyl-L-cysteine oxidoreductase SoxD: DSM104440_01891.
  Hydrogen sulfide => Sulfur. Hydrogen sulfide + 2 Ferricytochrome c <=> Sulfur + 2 Ferrocytochrome c + 2 H+ (R09499, EC 1.8.2.3). Catalysed by sulfide dehydrogenase [flavocytochrome c] flavoprotein chain: fccB (DSM104440_01253); cytochrome subunit of sulfide dehydrogenase: fccA (DSM104440_00752), DSM104440_01252.
  Hydrogen sulfide => L-Cysteine. O-Acetyl-L-serine + Hydrogen sulfide <=> L-Cysteine + Acetate (R00897, EC 2.5.1.47). Catalysed by cysteine synthase: cbs (DSM104440_03648).

Name of this pathway: Sulfur cycle - Usitatibacter palustris
KEGG pathway upl01320
Class: Pathway map

Modules complete in this genome
  Cysteine biosynthesis, serine => cysteine (M00021)
  Sulfur oxidation, SOX system, thiosulfate => sulfate (M00595)
  Sulfide oxidation, sulfide => sulfur (M00985)
